Achromobacter xylosoxidans GCA_036527295.1 (cristalzucsd/Achromobacter_xylosoxidans), a genome-scale metabolic model of Achromobacter xylosoxidans: subsystems with one or two reactions
The model file names no subsystems; reactions are grouped by the subsystem or pathway that their identifiers have in BiGG, VMH, KEGG or MetaCyc, so a group may be only a fragment of its pathway.

Butanoate metabolism
- H2O + CO2 ⇌ H+ + Bicarbonate in the cytoplasm. HCO3 equilibration reaction (EC 4.2.1.1), encoded by G_MEE9940043__46__1 or G_MEE9942334__46__1.

Nucleotides and nucleic acids
- O2 + 2 H2O + Urate → Hydrogen peroxide + CO2 + Allantoin in the cytoplasm. Uricase (EC 1.7.3.3), encoded by G_MEE9938553__46__1.

ROS Detoxification
- 2 H+ + 2 Superoxide anion → O2 + Hydrogen peroxide in the cytoplasm. Superoxide dismutase (EC 1.15.1.1), encoded by G_MEE9940290__46__1 or G_MEE9940290__46__1 or G_MEE9942112__46__1.
- 2 Hydrogen peroxide → O2 + 2 H2O in the cytoplasm. Catalase (EC 1.11.1.21, 1.11.1.6), encoded by G_MEE9940954__46__1 or G_MEE9937030__46__1 or G_MEE9937030__46__1.

Other Amino Acid Metabolism
- Nicotinamide adenine dinucleotide + Choline → H+ + Betaine aldehyde + Nicotinamide adenine dinucleotide - reduced in the cytoplasm. Choline dehydrogenase (EC 1.1.1.1), encoded by G_MEE9939743__46__1 or G_MEE9936994__46__1.

Alternate Carbon
- S-Adenosyl-L-methionine + Trans-Aconitate → S-Adenosyl-L-homocysteine + E-3-carboxy-2-pentenedioate 6-methyl ester in the cytoplasm. Trans-aconitate methyltransferase (EC 2.1.1.144), encoded by G_MEE9941835__46__1.
- Trans-Aconitate ⇌ Cis-Aconitate in the cytoplasm. Aconitate isomerase (spontaneous) (EC 5.3.3.7), spontaneous (no gene).

Biomass and maintenance functions
- ATP + H2O → H+ + ADP + Phosphate in the cytoplasm. ATP maintenance requirement (EC 3.6.1.5, 3.6.3.34, 3.6.3.20, 3.6.3.53, 3.6.3.8, 3.6.3.32, 3.6.4.12, 3.6.3.48, 3.6.3.40, 3.6.3.9, 3.6.3.23, 3.6.3.22, 3.6.3.54, 3.6.3.1, 3.6.1.8, 3.6.3.29, 3.6.3.17, 3.6.3.50, 3.6.3.39, 3.6.3.19, 3.6.3.4, 3.6.3.35, 3.6.3.16, 3.6.4.4, 3.6.3.37, 3.6.4.8, 3.6.3.31, 3.6.3.6, 3.6.4.5, 3.6.3.52, 3.6.3.2, 3.6.3.14, 3.6.3.51, 3.6.3.25, 3.6.3.38, 3.6.3.33, 3.6.3.43, 3.6.4.10, 3.6.4.13, 3.6.3.3, 3.6.3.10, 3.6.3.24, 3.6.3.44, 3.6.3.15, 3.6.3.5, 3.6.1.3, 3.6.1.15, 3.6.4.2, 3.6.4.3, 3.6.3.42, 3.6.3.11, 3.6.3.28, 3.6.3.30, 3.6.4.1, 3.6.4.11, 3.6.3.47, 3.6.4.6, 3.6.3.36, 3.6.3.21, 3.6.3.12, 3.6.3.18, 3.6.3.26, 3.6.3.27, 3.6.3.7, 3.6.4.9, 3.6.4.7, 3.6.3.46, 3.6.3.41, 3.6.3.49), no gene assigned.
- ATP + H2O → H+ + ADP + Phosphate in the cytoplasm. Nucleoside-triphosphatase (ATP) (EC 3.6.1.5, 3.6.3.34, 3.6.3.20, 3.6.3.53, 3.6.3.8, 3.6.3.32, 3.6.4.12, 3.6.3.48, 3.6.3.40, 3.6.3.9, 3.6.3.23, 3.6.3.22, 3.6.3.54, 3.6.3.1, 3.6.1.8, 3.6.3.29, 3.6.3.17, 3.6.3.50, 3.6.3.39, 3.6.3.19, 3.6.3.4, 3.6.3.35, 3.6.3.16, 3.6.4.4, 3.6.3.37, 3.6.4.8, 3.6.3.31, 3.6.3.6, 3.6.4.5, 3.6.3.52, 3.6.3.2, 3.6.3.14, 3.6.3.51, 3.6.3.25, 3.6.3.38, 3.6.3.33, 3.6.3.43, 3.6.4.10, 3.6.4.13, 3.6.3.3, 3.6.3.10, 3.6.3.24, 3.6.3.44, 3.6.3.15, 3.6.3.5, 3.6.1.3, 3.6.1.15, 3.6.4.2, 3.6.4.3, 3.6.3.42, 3.6.3.11, 3.6.3.28, 3.6.3.30, 3.6.4.1, 3.6.4.11, 3.6.3.47, 3.6.4.6, 3.6.3.36, 3.6.3.21, 3.6.3.12, 3.6.3.18, 3.6.3.26, 3.6.3.27, 3.6.3.7, 3.6.4.9, 3.6.4.7, 3.6.3.46, 3.6.3.41, 3.6.3.49), encoded by G_MEE9938656__46__1 or G_MEE9938225__46__1.

Selenoamino acid metabolism
- ATP + H2O + Selenide → Phosphate + AMP + Selenophosphate in the cytoplasm. Selenophosphate synthase (EC 2.7.9.3), encoded by G_MEE9937390__46__1.

Cofactor and Prosthetic Group Metabolism
- Hydrogen peroxide + Reduced thioredoxin → Oxidized thioredoxin + 2 H2O in the cytoplasm. Hydrogen peroxide reductase (thioredoxin) (EC 1.11.1.15, 1.11.1.16), encoded by (G_MEE9938403__46__1 and G_MEE9938404__46__1) or G_MEE9938776__46__1 or G_MEE9939522__46__1 or G_MEE9939621__46__1 or G_MEE9940671__46__1 or G_MEE9939604__46__1.

Iron uptake and metabolism
- 2 Flavodoxin semi oxidized + Nicotinamide adenine dinucleotide phosphate - reduced → 2 Flavodoxin reduced + H+ + Nicotinamide adenine dinucleotide phosphate in the cytoplasm. Flavodoxin reductase (NADPH), encoded by G_MEE9938437__46__1.

Benzoate degradation
- 3-Oxoadipyl-CoA + Coenzyme A → Acetyl-CoA + Succinyl-CoA in the cytoplasm. 3-oxoadipyl-CoA thiolase (EC 2.3.1.16, 2.3.1.174), encoded by G_MEE9937154__46__1 or G_MEE9939289__46__1 or G_MEE9940300__46__1 or G_MEE9940578__46__1 or G_MEE9940873__46__1 or G_MEE9940879__46__1 or G_MEE9941144__46__1 or G_MEE9941148__46__1 or G_MEE9941402__46__1 or G_MEE9940694__46__1.

Terpenoid backbone biosynthesis
- Hydroxymethylglutaryl CoA → Acetyl-CoA + Acetoacetate in the cytoplasm. Hydroxymethylglutaryl-CoA lyase (EC 4.1.3.4), encoded by G_MEE9942440__46__1.

Sulfite metabolism
- Hydrogen cyanide + Thiosulfate → Thiocyanate + H+ + Sulfite in the cytoplasm. Cyanide sulfurtransferase (EC 2.8.1.1), encoded by G_MEE9938704__46__1 or G_MEE9939991__46__1.

Alternate Carbon and Nitrogen source, Amines and Polyamines Metabolism
- Nicotinamide adenine dinucleotide phosphate + H2O + Betaine aldehyde → 2 H+ + Glycine betaine + Nicotinamide adenine dinucleotide phosphate - reduced in the cytoplasm. Betaine-aldehyde dehydrogenase (EC 1.2.1.8), encoded by G_MEE9938930__46__1.

Glycine, serine and threonine metabolism
- Nicotinamide adenine dinucleotide + H2O + Betaine aldehyde → 2 H+ + Glycine betaine + Nicotinamide adenine dinucleotide - reduced in the cytoplasm. Betaine-aldehyde dehydrogenase (EC 1.2.1.8), encoded by G_MEE9938930__46__1.

Glutathione metabolism
- 2 Reduced glutathione + Hydrogen peroxide → 2 H2O + Oxidized glutathione in the cytoplasm. Glutathione peridoxase (EC 1.11.1.9), encoded by G_MEE9939522__46__1.

Riboflavin metabolism
- H2O + FMN → Phosphate + Riboflavin in the cytoplasm. Acid phosphatase (FMN) (EC 3.1.3.102, 3.1.3.2), encoded by G_MEE9941177__46__1.